One subsystem of EMBL GEMs Bacteroides fluxus YIT 12057, a genome-scale metabolic model of Bacteroides fluxus YIT 12057: 3 reactions and 3 genes.
The model file names no subsystems; reactions are grouped by the subsystem or pathway that their identifiers have in BiGG, VMH, KEGG or MetaCyc, so a group may be only a fragment of its pathway.

- ATP + CoA + Hexadecanoate (n-C16:0) => AMP + Palmitoyl-CoA (n-C16:0CoA) + Diphosphate in the cytosol. Fatty acid  CoA ligase  hexadecanoate (EC 6.2.1.3), encoded by HMPREF9446_RS16450 [WP_009126886_1] or HMPREF9446_RS14455 [WP_039969760_1] or WP_087943556.1.
- ATP + CoA + Hexadecenoate (n-C16:1) => AMP + Hexadecenoyl-CoA (n-C16:1CoA) + Diphosphate in the cytosol. Fatty acid  CoA ligase  hexadecenoate, encoded by HMPREF9446_RS16450 [WP_009126886_1] or WP_087943556.1.
- ATP + CoA + Octadecenoate (n-C18:1) => AMP + Octadecenoyl-CoA (n-C18:1CoA) + Diphosphate in the cytosol. Fatty acid  CoA ligase  octadecenoate, encoded by HMPREF9446_RS16450 [WP_009126886_1] or WP_087943556.1.

Genes: HMPREF9446_RS16450, HMPREF9446_RS14455, WP_087943556.1

Subsystem: Fatty acid activation